Glycine, serine and threonine metabolism in Yersinia pestis (strain D106004)
Subsystem of Path2Models BMID000000140870, a genome-scale metabolic model of Yersinia pestis (strain D106004). It holds 33 reactions and 34 genes.
The model assigns no subsystems; reactions are grouped by the KEGG pathway of their KEGG reaction, so a group may be only a fragment of its pathway. Arrows are two-way because the pipeline did not curate directions.

1. ATP:L-aspartate 4-phosphotransferase (MNXR861_i), EC 2.7.2.4
   ATP + L-aspartate(1-) <-> 4-phosphonato-L-aspartic acid(2-) + ADP  (intracellular)
   Genes: YPD4_0100 or YPD4_0398 or YPD4_3271
   KEGG R00480

2. L-Aspartate-4-semialdehyde:NADP+ oxidoreductase (phosphorylating) (MNXR832_i), EC 1.2.1.11
   H(+) + 4-phosphonato-L-aspartic acid(2-) + NADPH <-> L-aspartate 4-semialdehyde + NADP(+) + phosphate  (intracellular)
   Genes: YPD4_3473
   KEGG R02291

3. L-Homoserine:NAD+ oxidoreductase (MNXR3044_i), EC 1.1.1.3
   H(+) + NADH(2-) + L-aspartate 4-semialdehyde <-> L-homoserine zwitterion + NAD(+)  (intracellular)
   Genes: YPD4_0100 or YPD4_0398
   KEGG R01773

4. ATP:L-homoserine O-phosphotransferase (MNXR3047_i), EC 2.7.1.39
   H(+) + O-phosphonato-L-homoserine(2-) + ADP <-> ATP + L-homoserine zwitterion  (intracellular)
   Genes: YPD4_0400
   KEGG R01771

5. L-homoserine:NADP+ oxidoreductase (MNXR3045_i), EC 1.1.1.3
   H(+) + L-aspartate 4-semialdehyde + NADPH <-> L-homoserine zwitterion + NADP(+)  (intracellular)
   Genes: YPD4_0100 or YPD4_0398
   KEGG R01775

6. p-Cumic alcohol:NADP+ oxidoreductase (MNXR947_i), EC 1.2.1.8
   H2O + betaine aldehyde + NADP(+) <-> 2 H(+) + betaine + NADPH  (intracellular)
   Genes: YPD4_1015
   KEGG R02566

7. p-cumic alcohol:NAD+ oxidoreductase (MNXR946_i), EC 1.2.1.3, 1.2.1.8
   H2O + betaine aldehyde + NAD(+) <-> 2 H(+) + NADH(2-) + betaine  (intracellular)
   Genes: YPD4_1015
   KEGG R02565

8. Trimethylaminoacetate:L-homosysteine S-methyltransferase (MNXR949_i), EC 2.1.1.5
   homocysteine zwitterion + betaine <-> N,N-dimethylglycine zwitterion + L-methionine zwitterion  (intracellular)
   Genes: YPD4_3275 or YPD4_3336
   KEGG R02821

9. 3-Phospho-D-glycerate:NAD+ 2-oxidoreductase (MNXR4184_i), EC 1.1.1.95
   H(+) + NADH(2-) + 3-phospho-hydroxypyruvate <-> 3-phospho-D-glycerate + NAD(+)  (intracellular)
   Genes: YPD4_0767 or YPD4_1138
   KEGG R01513

10. 2-Phospho-D-glycerate 2,3-phosphomutase (MNXR4195_i), EC 5.4.2.1, 5.4.2.4
   3-phospho-D-glycerate <-> 2-phospho-D-glycerate  (intracellular)
   Genes: YPD4_0060 or YPD4_0394 or YPD4_0986
   KEGG R01518

11. ATP:(R)-glycerate 3-phosphotransferase (MNXR2756_i), EC 2.7.1.31
   H(+) + 3-phospho-D-glycerate + ADP <-> D-glycerate + ATP  (intracellular)
   Genes: YPD4_3501
   KEGG R01514

12. D-Glycerate:NAD+ 2-oxidoreductase (MNXR2769_i), EC 1.1.1.26, 1.1.1.29, 1.1.1.79, 1.1.1.81
   H(+) + NADH(2-) + 3-hydroxypyruvate <-> D-glycerate + NAD(+)  (intracellular)
   Genes: YPD4_2475
   KEGG R01388

13. D-Glycerate:NADP+ 2-oxidoreductase (MNXR3016_i), EC 1.1.1.79, 1.1.1.81, 1.1.1.92
   H(+) + 3-hydroxypyruvate + NADPH <-> D-glycerate + NADP(+)  (intracellular)
   Genes: YPD4_2475
   KEGG R01392

14. R08558 (MNXR18214_i), EC 1.1.1.-, 1.1.1.1
   H(+) + betaine aldehyde + NADPH <-> NADP(+) + choline  (intracellular)
   Genes: YPD4_1014
   KEGG R08558

15. choline:acceptor 1-oxidoreductase (MNXR56289_i), EC 1.1.99.1
   choline + an oxidized electron acceptor <-> AH2 + betaine aldehyde  (intracellular)
   Genes: YPD4_1014
   KEGG R01025

16. R08557 (MNXR1151_i), EC 1.1.1.-, 1.1.1.1, 1.1.99.1
   H(+) + NADH(2-) + betaine aldehyde <-> NAD(+) + choline  (intracellular)
   Genes: YPD4_1014
   KEGG R08557

17. L-threonine:NAD+ oxidoreductase (MNXR5057_i), EC 1.1.1.103
   2 H(+) + NADH(2-) + L-2-amino-3-oxobutanoate <-> L-threonine zwitterion + NAD(+)  (intracellular)
   Genes: YPD4_0056
   KEGG R01465

18. dihydrolipoylprotein:NAD+ oxidoreductase (MNXR2572_i), EC 1.8.1.4
   H(+) + NADH(2-) + lipoylprotein <-> dihydrolipoylprotein + NAD(+)  (intracellular)
   Genes: YPD4_3001 or YPD4_3451
   KEGG R03815

19. S-aminomethyldihydrolipoylprotein:(6S)-tetrahydrofolate aminomethyltransferase (ammonia-forming) (MNXR55550_i), EC 2.1.2.10
   NH4(+) + dihydrolipoylprotein + (6R)-5,10-methylenetetrahydrofolate <-> (6S)-5,6,7,8-tetrahydrofolate + S(8)-aminomethyldihydrolipoylprotein  (intracellular)
   Genes: YPD4_0774 or YPD4_2288
   KEGG R04125

20. glycine:lipoylprotein oxidoreductase (decarboxylating and acceptor-aminomethylating) (MNXR55549_i), EC 1.4.4.2
   CO(2) + S(8)-aminomethyldihydrolipoylprotein <-> glycine + lipoylprotein  (intracellular)
   Genes: YPD4_0776
   KEGG R03425

21. L-Allothreonine acetaldehyde-lyase (MNXR5056_i), EC 4.1.2.48, 4.1.2.49, 4.1.2.5
   glycine + acetaldehyde <-> L-allothreonine zwitterion  (intracellular)
   Genes: YPD4_1202
   KEGG R06171

22. 5,10-Methylenetetrahydrofolate:glycine hydroxymethyltransferase (MNXR2619_i), EC 2.1.2.1
   (6R)-5,10-methylenetetrahydrofolate + H2O + glycine <-> L-serine + (6S)-5,6,7,8-tetrahydrofolate  (intracellular)
   Genes: YPD4_2288 or YPD4_0774
   KEGG R00945

23. O-phospho-L-serine phosphohydrolase (MNXR4486_i), EC 3.1.3.2, 3.1.3.26, 3.1.3.3, 3.1.3.8
   H2O + O-phospho-L-serine <-> L-serine + phosphate  (intracellular)
   Genes: YPD4_0381
   KEGG R00582

24. L-serine ammonia-lyase (MNXR4812_i), EC 4.2.1.13, 4.3.1.15, 4.3.1.17, 4.3.1.19
   NH4(+) + pyruvate <-> L-serine  (intracellular)
   Genes: YPD4_1569 or YPD4_3432 or YPD4_3600
   KEGG R00220

25. CDP-diacylglycerol:L-serine 3-phosphatidyltransferase (MNXR58187_i), EC 2.7.8.8
   H(+) + CMP + 3-sn-phosphatidyl-L-serine <-> a CDP-diacylglycerol + L-serine  (intracellular)
   Genes: YPD4_2865
   KEGG R01800

26. L-serine hydro-lyase [adding 1-C-(indol-3-yl)glycerol 3-phosphate; L-tryptophan and glyceraldehyde-3-phosphate-forming] (MNXR5139_i), EC 4.2.1.20
   H2O + D-glyceraldehyde 3-phosphate + L-tryptophan zwitterion <-> L-serine + (1S,2R)-1-C-(indol-3-yl)glycerol 3-phosphate(2-)  (intracellular)
   Genes: YPD4_1937 or YPD4_1938
   KEGG R02722

27. L-Serine:glyoxylate aminotransferase (MNXR5465_i), EC 2.6.1.45
   L-serine + glyoxylate <-> glycine + 3-hydroxypyruvate  (intracellular)
   Genes: YPD4_2288
   KEGG R00588

28. L-threonine acetaldehyde-lyase (glycine-forming) (MNXR5055_i), EC 4.1.2.48, 4.1.2.5
   glycine + acetaldehyde <-> L-threonine zwitterion  (intracellular)
   Genes: YPD4_1202
   KEGG R00751

29. L-threonine ammonia-lyase (2-oxobutanoate-forming) (MNXR5058_i), EC 4.3.1.19
   NH4(+) + 2-oxobutanoate <-> L-threonine zwitterion  (intracellular)
   Genes: YPD4_3432 or YPD4_3600
   KEGG R00996

30. O-phospho-L-homoserine phosphate-lyase (adding water;L-threonine-forming) (MNXR5064_i), EC 4.2.3.1, 4.2.99.2
   O-phosphonato-L-homoserine(2-) + H2O <-> L-threonine zwitterion + phosphate  (intracellular)
   Genes: YPD4_0401
   KEGG R01466

31. Acetyl-CoA:glycine C-acetyltransferase (MNXR2743_i), EC 2.3.1.29, 2.3.1.37
   H(+) + CoA + L-2-amino-3-oxobutanoate <-> acetyl-CoA(4-) + glycine  (intracellular)
   Genes: YPD4_0055
   KEGG R00371

32. 3-Phosphoserine:2-oxoglutarate aminotransferase (MNXR32268_i), EC 2.6.1.52
   2-oxoglutarate + O-phospho-L-serine <-> 3-phospho-hydroxypyruvate + L-glutamate  (intracellular)
   Genes: YPD4_1233
   KEGG R04173

33. L-2,4-diaminobutanoate carboxy-lyase (MNXR8729_i), EC 4.1.1.86
   H(+) + L-2,4-diazaniumylbutyrate <-> CO(2) + propane-1,3-diamine  (intracellular)
   Genes: YPD4_1360
   KEGG R07650

Genes: YPD4_0060, YPD4_0394, YPD4_0986, YPD4_1014, YPD4_1015, YPD4_3501, YPD4_0767, YPD4_1138, YPD4_1202, YPD4_0100, YPD4_0398, YPD4_3271, YPD4_1233, YPD4_0381, YPD4_2288, YPD4_0774, YPD4_3432, YPD4_3600, YPD4_0401, YPD4_0056, YPD4_0055, YPD4_3473, YPD4_1569, YPD4_0400, YPD4_0776, YPD4_2475, YPD4_3001, YPD4_3451, YPD4_2865, YPD4_1937, YPD4_1938, YPD4_1360, YPD4_3275, YPD4_3336